Quorum sensing - Wolbachia endosymbiont of Drosophila yakuba
KEGG pathway wey02024
Organism: Wolbachia endosymbiont of Drosophila yakuba (Prokaryotes > Bacteria > Alphaproteobacteria > Wolbachia)
Projected from a reference pathway through KEGG orthologs, so not all of it need apply to this organism.
Class: Cellular Processes > Cellular community - prokaryotes

[Genes]
ribA (wYak_00030): GTP cyclohydrolase II [K01497; EC 3.5.4.25]
ribD (wYak_04540): Riboflavin biosynthesis protein RibD [K11752; EC 3.5.4.26, 1.1.1.193]
yidC (wYak_02670): Membrane protein insertase YidC [K03217]
secE (wYak_00150): Preprotein translocase, SecE subunit [K03073]
wYak_00910: Preprotein translocase, SecG subunit [K03075]
secY (wYak_04100): Protein translocase subunit SecY [K03076]
wYak_10380: Preprotein translocase, YajC subunit [K03210]
secA (wYak_10160): Preprotein translocase subunit SecA [K03070; EC 7.4.2.8]
ftsY (wYak_06080): Signal recognition particle receptor FtsY [K03110]
secB (wYak_03620): Protein-export protein SecB [K03071]
ffh (wYak_07710): Signal recognition particle protein [K03106; EC 3.6.5.4]
